One subsystem of filtered-Reactions.tbl (DriesClose/Validation-PaRMMoSaHN), a genome-scale metabolic model of an organism or community that the file does not name: 4 reactions and 5 genes.

1. Acetyl-CoA:L-homoserine O-acetyltransferase, EC 2.3.1.31
   Acetyl-CoA + L-Homoserine => CoA + O-Acetyl-L-homoserine  (cytosol)
   Genes: MAHDIM_11170

2. O-acetyl-L-homoserine:methanethiol 3-amino-3-carboxypropyltransferase, EC 2.5.1.49
   MTTL + O-Acetyl-L-homoserine => H+ + L-Methionine + Acetate  (cytosol)
   Genes: MAHDIM_00730 or MAHDIM_04655

3. O-acetyl-L-homoserine:hydrogen sulfide S-(3-amino-3-carboxypropyl)transferase, EC 2.5.1.49
   O-Acetyl-L-homoserine + H2S => Acetate + Homocysteine  (cytosol)
   Genes: MAHDIM_00730 or MAHDIM_04655

4. O3-acetyl-L-serine:thiosulfate 2-amino-2-carboxyethyltransferase (reducing, L-cysteine-forming), EC 2.5.1.49
   O-Acetyl-L-serine + H2S2O3 + trdrd => H+ + Acetate + L-Cysteine + Sulfite + trdox  (cytosol)
   Genes: MAHDIM_00730 or MAHDIM_02975 or MAHDIM_04655 or MAHDIM_04660

Genes: MAHDIM_00730, MAHDIM_04655, MAHDIM_11170, MAHDIM_02975, MAHDIM_04660

Subsystem: L-homocysteine biosynthesis